Sporosarcina_sp_MAG_02_testmultiplegenomes (TheMEMOLab/SalmonMicrobialGenomeAtlas_SMGA): Pyrimidine synthesis
Organism: an organism or community that the file does not name
23 reactions and 12 genes.

reaction | equation | compartment | EC | gene rule | PMID
CBPS: Carbamoyl-Phosphate Synthase (Glutamine-Hydrolysing) | 2 ATP + L-glutamine + H2O + Bicarbonate => 2 ADP + Carbamoyl phosphate + L-glutamate + 2 H+ + phosphate | cytosol | 6.3.5.5 | Sporosarcina_sp._MAG_02__testmultiplegenomes.RAST.CDS.1738 and Sporosarcina_sp._MAG_02__testmultiplegenomes.RAST.CDS.1737 | -
ASPCT: aspartate carbamoyltransferase | L-aspartate + Carbamoyl phosphate => N-Carbamoyl-L-aspartate + H+ + phosphate | cytosol | 2.1.3.2 | Sporosarcina_sp._MAG_02__testmultiplegenomes.RAST.CDS.1740 | -
DHORTS: Dihydroorotase | (S)-dihydroorotate + H2O <=> N-Carbamoyl-L-aspartate + H+ | cytosol | 3.5.2.3 | Sporosarcina_sp._MAG_02__testmultiplegenomes.RAST.CDS.1739 or Sporosarcina_sp._MAG_02__testmultiplegenomes.RAST.CDS.914 | -
CTPS2: CTP Synthase (Glutamine) | ATP + L-glutamine + H2O + UTP => ADP + CTP + L-glutamate + 2 H+ + phosphate | cytosol | 6.3.4.2 | Sporosarcina_sp._MAG_02__testmultiplegenomes.RAST.CDS.821 | -
DHORD6: dihydoorotic acid dehydrogenase NAD | (S)-dihydroorotate + NAD+ <=> H+ + NADH + Orotate | cytosol | - | Sporosarcina_sp._MAG_02__testmultiplegenomes.RAST.CDS.1736 or Sporosarcina_sp._MAG_02__testmultiplegenomes.RAST.CDS.442 | -
OROTPT: Orotidine-5-phosphate pyrophosphate phosphoribosyltransferase | Orotate + 5-Phospho-alpha-D-ribose 1-diphosphate => Orotidine 5-phosphate + Diphosphate | cytosol | - | Sporosarcina_sp._MAG_02__testmultiplegenomes.RAST.CDS.2840 | -
OMPDC: Orotidine-5-Phosphate Decarboxylase | H+ + Orotidine 5-phosphate => CO2 + UMP | cytosol | 4.1.1.23 | Sporosarcina_sp._MAG_02__testmultiplegenomes.RAST.CDS.441 | -
TMDK2: thymidine kinase GTPThymidine | GTP + Thymidine => dTMP + GDP + H+ | cytosol | - | - | -
URIK1: Uridine Kinase (ATP:Uridine) | ATP + Uridine => ADP + H+ + UMP | cytosol | 2.7.1.213, 2.7.1.48 | Sporosarcina_sp._MAG_02__testmultiplegenomes.RAST.CDS.1884 | -
URIK10: cytidine kinase (dCTP:Cytidine) | Cytidine + dCTP => CMP + dCDP + H+ | cytosol | - | Sporosarcina_sp._MAG_02__testmultiplegenomes.RAST.CDS.1884 | -
URIK11: cytidine kinase (dUTP:Cytidine) | Cytidine + dUTP => CMP + dUDP + H+ | cytosol | - | Sporosarcina_sp._MAG_02__testmultiplegenomes.RAST.CDS.1884 | -
URIK12: cytidine kinase (dATP:Cytidine) | Cytidine + dATP => CMP + dADP + H+ | cytosol | - | Sporosarcina_sp._MAG_02__testmultiplegenomes.RAST.CDS.1884 | -
URIK13: cytidine kinase (dGTP:Cytidine) | Cytidine + dGTP => CMP + dGDP + H+ | cytosol | - | Sporosarcina_sp._MAG_02__testmultiplegenomes.RAST.CDS.1884 | -
URIK14: cytidine kinase (dTTP:Cytidine) | Cytidine + dTTP => CMP + dTDP + H+ | cytosol | - | Sporosarcina_sp._MAG_02__testmultiplegenomes.RAST.CDS.1884 | -
URIK2: uridine kinase (GTP:Uridine) | GTP + Uridine => GDP + H+ + UMP | cytosol | 2.7.1.48 | Sporosarcina_sp._MAG_02__testmultiplegenomes.RAST.CDS.1884 | -
URIK3: uridine kinase (ITP:Uridine) | ITP(3-) + Uridine => H+ + IDP(3-) + UMP | cytosol | 2.7.1.48 | Sporosarcina_sp._MAG_02__testmultiplegenomes.RAST.CDS.1884 | -
URIK4: uridine kinase (UTP:Uridine) | Uridine + UTP => H+ + UDP + UMP | cytosol | - | Sporosarcina_sp._MAG_02__testmultiplegenomes.RAST.CDS.1884 | -
URIK5: uridine kinase (dCTP:Uridine) | dCTP + Uridine => dCDP + H+ + UMP | cytosol | - | Sporosarcina_sp._MAG_02__testmultiplegenomes.RAST.CDS.1884 | -
URIK6: uridine kinase (dUTP:Uridine) | dUTP + Uridine => dUDP + H+ + UMP | cytosol | - | Sporosarcina_sp._MAG_02__testmultiplegenomes.RAST.CDS.1884 | -
URIK7: uridine kinase (dATP:Uridine) | dATP + Uridine => dADP + H+ + UMP | cytosol | - | Sporosarcina_sp._MAG_02__testmultiplegenomes.RAST.CDS.1884 | -
URIK8: uridine kinase (dGTP:Uridine) | dGTP + Uridine => dGDP + H+ + UMP | cytosol | - | Sporosarcina_sp._MAG_02__testmultiplegenomes.RAST.CDS.1884 | -
URIK9: uridine kinase (dTTP:Uridine) | dTTP + Uridine => dTDP + H+ + UMP | cytosol | - | Sporosarcina_sp._MAG_02__testmultiplegenomes.RAST.CDS.1884 | -
YUMPS: yUMP synthetase | alpha-D-Ribose 5-phosphate + uracil <=> H2O + Pseudouridine 5-phosphate | cytosol | - | Sporosarcina_sp._MAG_02__testmultiplegenomes.RAST.CDS.2999 | -

Genes: Sporosarcina_sp._MAG_02__testmultiplegenomes.RAST.CDS.1740, Sporosarcina_sp._MAG_02__testmultiplegenomes.RAST.CDS.1738, Sporosarcina_sp._MAG_02__testmultiplegenomes.RAST.CDS.1737, Sporosarcina_sp._MAG_02__testmultiplegenomes.RAST.CDS.821, Sporosarcina_sp._MAG_02__testmultiplegenomes.RAST.CDS.1736, Sporosarcina_sp._MAG_02__testmultiplegenomes.RAST.CDS.442, Sporosarcina_sp._MAG_02__testmultiplegenomes.RAST.CDS.1739, Sporosarcina_sp._MAG_02__testmultiplegenomes.RAST.CDS.914, Sporosarcina_sp._MAG_02__testmultiplegenomes.RAST.CDS.441, Sporosarcina_sp._MAG_02__testmultiplegenomes.RAST.CDS.2840, Sporosarcina_sp._MAG_02__testmultiplegenomes.RAST.CDS.1884, Sporosarcina_sp._MAG_02__testmultiplegenomes.RAST.CDS.2999